De Novo Triacylglycerol Biosynthesis TG(15:0/22:0/20:1(11Z)) (SMP0151469)

Organism: Bos taurus
Category: Metabolite Pathway / Metabolic
Propagated by homology from SMP0017059

Description
A triglyceride (TG, triacylglycerol, TAG, or triacylglyceride) is an ester derived from glycerol and three fatty acids. Triglycerides are the main constituents of body fat in humans and other animals, as well as vegetable fat. They are also present in the blood to enable the bidirectional transference of adipose fat and blood glucose from the liver, and are a major component of human skin oils. (Wikipedia) De novo biosynthesis of triglycerides is also known as the phosphatidic acid pathway, and it is mainly associated with the liver and adipose tissue. All membrane-localized enzymes are coloured dark green in the image. First, dihydroxyacetone phosphate (or glycerone phosphate) from glycolysis is used by the cytosolic enzyme glycerol-3-phosphate dehydrogenase [NAD(+)] to synthesize sn-glycerol 3-phosphate. Second, the mitochondrial outer membrane enzyme glycerol-3-phosphate acyltransferase esterifies an acyl-group to the sn-1 position of sn-glycerol 3-phosphate to form 1-acyl-sn-glycerol 3-phosphate (lysophosphatidic acid or LPA). The next three steps are localized to the endoplasmic reticulum membrane. The enzyme 1-acyl-sn-glycerol-3-phosphate acyltransferase converts LPA into phosphatidic acid (1,2-diacyl-sn-glycerol 3-phosphate) by esterifying an acyl-group to the sn-2 position of the glycerol backbone. Next, magnesium-dependent phosphatidate phosphatase catalyzes the conversion of phosphatidic acid into diacylglycerol. Last, the enzyme diacylglycerol O-acyltransferase synthesizes triacylglycerol from diacylglycerol and a fatty acyl-CoA.

Reactions among these elements
1. Dihydroxyacetone phosphate + NADH => Glycerol 3-phosphate + NAD; catalyst: Glycerol-3-phosphate dehydrogenase [NAD(+)], cytoplasmic (GPD1)
2. Pentadecanoyl-CoA + Glycerol 3-phosphate => Coenzyme A + LysoPA(15:0/0:0); catalyst: Glycerol-3-phosphate acyltransferase (GNPAT), glycerol-3-phosphate acyltransferase
3. LysoPA(15:0/0:0) + Docosanoyl-CoA => Coenzyme A + PA(15:0/22:0); catalyst: 1-Acyl-sn-glycerol-3-phosphate acyltransferase (AGPAT1)
4. PA(15:0/22:0) + Water => DG(15:0/22:0/0:0) + Phosphate; catalyst: Phosphatidate phosphatase
5. DG(15:0/22:0/0:0) + Gondoyl-CoA => TG(15:0/22:0/20:1(11Z)) + Coenzyme A; catalyst: Diacylglycerol O-acyltransferase

Proteins
Glycerol-3-phosphate dehydrogenase [NAD(+)], cytoplasmic (GPD1, Q5EA88)

Metabolites
Coenzyme A; DG(15:0/22:0/0:0); Dihydroxyacetone phosphate; Docosanoyl-CoA; Glycerol 3-phosphate; Gondoyl-CoA; Hydrogen Ion; LysoPA(15:0/0:0); NAD; NADH; PA(15:0/22:0); Pentadecanoyl-CoA; Phosphate; TG(15:0/22:0/20:1(11Z)); Water

References
PMID 16305752, PMID 16276094, PMID 11860120, PMID 19393038, PMID 11827942, PMID 12077321